One subsystem of 1947433.0 (lanl/friendlyNets), a genome-scale metabolic model of Ruminococcus sp. UBA6407: 3 reactions and 6 genes.
The model file names no subsystems; reactions are grouped by the subsystem or pathway that their identifiers have in BiGG, VMH, KEGG or MetaCyc, so a group may be only a fragment of its pathway.

reaction | equation | compartment | EC | gene rule | PMID
(2-Aminoethyl)phosphonate:pyruvate aminotransferase | Ciliatine + Pyruvate <=> L-Alanine + Phosphonoacetaldehyde | cytosol | 2.6.1.37 | MCR5728777.1 | -
Phosphoenolpyruvate 2,3-phosphonomutase | Phosphoenolpyruvate <=> 3-Phosphonopyruvate | cytosol | 5.4.2.9 | MCR5729225.1 or MCR5728778.1 | -
3-phosphonopyruvate carboxy-lyase | 3-Phosphonopyruvate + 2 H+ => Phosphonoacetaldehyde + CO2 | cytosol | 4.1.1.82 | MCR5728775.1 or MCR5730814.1 or MCR5729223.1 | -

Genes: MCR5728775.1, MCR5730814.1, MCR5729223.1, MCR5728777.1, MCR5729225.1, MCR5728778.1

Subsystem: Phosphonate and phosphinate metabolism